iPicre1230 (pnnl/p_celeri_GEM): Fatty acid metabolism (part 2 of 10)
Organism: an organism or community that the file does not name
2265 reactions and 159 genes.

- 12dgr2801226Z9Zg3p + H2O => 12dgr2801226Z9Z + Phosphate in the chloroplast. 12DGR2801226Z9Z_PHOSPHATIDATEPHOSPHATASE1, encoded by Pren_g08380.
- 12dgr2801226Z9Z + acoa1226Z9Z => CoA + Triacylglycerol (28:0/12:2(6Z9Z)/12:2(6Z9Z)) in the chloroplast. TG2801226Z9Z1226Z9Z, encoded by Pren_g03772 or Pren_g12060.
- 1triacontag3p + acoa1226Z9Z => 12dgr3001226Z9Zg3p + CoA in the chloroplast. 12DGR3001226Z9ZG3P_ACYLTRANSFERASE1, encoded by Pren_g04974 or Pren_g07894.
- 12dgr3001226Z9Zg3p + H2O => 12dgr3001226Z9Z + Phosphate in the chloroplast. 12DGR3001226Z9Z_PHOSPHATIDATEPHOSPHATASE1, encoded by Pren_g08380.
- 12dgr3001226Z9Z + acoa1226Z9Z => CoA + Triacylglycerol (30:0/12:2(6Z9Z)/12:2(6Z9Z)) in the chloroplast. TG3001226Z9Z1226Z9Z, encoded by Pren_g03772 or Pren_g12060.
- 1triaconta(9Z)g3p + acoa1226Z9Z => 12dgr3019Z1226Z9Zg3p + CoA in the chloroplast. 12DGR3019Z1226Z9ZG3P_ACYLTRANSFERASE1, encoded by Pren_g04974 or Pren_g07894.
- 12dgr3019Z1226Z9Zg3p + H2O => 12dgr3019Z1226Z9Z + Phosphate in the chloroplast. 12DGR3019Z1226Z9Z_PHOSPHATIDATEPHOSPHATASE1, encoded by Pren_g08380.
- 12dgr3019Z1226Z9Z + acoa1226Z9Z => CoA + Triacylglycerol (30:1(9Z)/12:2(6Z9Z)/12:2(6Z9Z)) in the chloroplast. TG3019Z1226Z9Z1226Z9Z, encoded by Pren_g03772 or Pren_g12060.
- 12dgr1501123Z6Z + acoa1226Z9Z => CoA + Triacylglycerol (15:0/11:2(3Z,6Z)/12:2(6Z,9Z) in the chloroplast. TG1501123Z6Z1226Z9Z, encoded by Pren_g03772 or Pren_g12060.
- acoa1226Z9Z + NADH + O2 => acoa1233Z6Z9Z + 2 H2O + NAD+ in the chloroplast. DESAT1233Z6Z9Z, encoded by Pren_g04655 or Pren_g11096 or Pren_g07576.
- 12dgr140100 + acoa1233Z6Z9Z => CoA + Triacylglycerol (14:0/10:0/12:3(3Z,6Z,9Z)) in the chloroplast. TG1401001233Z6Z9Z, encoded by Pren_g03772 or Pren_g12060.
- 12dgr2501123Z6Z + acoa1233Z6Z9Z => CoA + Triacylglycerol (25:0/11:2(3Z6Z)/12:3(3Z6Z9Z)) in the chloroplast. TG2501123Z6Z1233Z6Z9Z, encoded by Pren_g03772 or Pren_g12060.
- 12dgr2901123Z6Z + acoa1233Z6Z9Z => CoA + Triacylglycerol (29:0/11:2(3Z6Z)/12:3(3Z6Z9Z)) in the chloroplast. TG2901123Z6Z1233Z6Z9Z, encoded by Pren_g03772 or Pren_g12060.
- 12dgr401123Z6Z + acoa1233Z6Z9Z => CoA + Triacylglycerol (4:0/11:2(3Z6Z)/12:3(3Z6Z9Z)) in the chloroplast. TG401123Z6Z1233Z6Z9Z, encoded by Pren_g03772 or Pren_g12060.
- acoa1226Z9Z [cytosol] <=> acoa1226Z9Z [chloroplast]. acoa1226Z9Z_TR, no gene assigned.
- ac1226Z9Z [cytosol] <=> ac1226Z9Z [chloroplast]. AC1226Z9Z_TrH, no gene assigned.
- ac1226Z9Z [chloroplast] + 2 Reduced ferredoxin [chloroplast] + 2 H+ [cytosol] + O2 [chloroplast] => ac1233Z6Z9Z [chloroplast] + 2 Oxidized ferredoxin [chloroplast] + 2 H2O [chloroplast]. DESATAC1233Z6Z9Z[h], encoded by Pren_g03010 or Pren_g06808.
- ac1233Z6Z9Z + ATP + CoA => acoa1233Z6Z9Z + AMP + Diphosphate in the chloroplast. AC1233Z6Z9Z_OXIDATION, encoded by Pren_g02054 or Pren_g01346.
- ac1233Z6Z9Z [cytosol] <=> ac1233Z6Z9Z [chloroplast]. AC1233Z6Z9Z_TrH, no gene assigned.
- ac1216Z + 2 Reduced ferredoxin + 2 H+ + O2 => ac1226Z9Z + 2 Oxidized ferredoxin + 2 H2O in the cytosol. DESATAC1226Z9Z[c], encoded by Pren_g05528 or Pren_g11208.
- ac1226Z9Z + 2 Reduced ferredoxin + 2 H+ + O2 => ac1233Z6Z9Z + 2 Oxidized ferredoxin + 2 H2O in the cytosol. DESATAC1233Z6Z9Z[c], encoded by Pren_g05528 or Pren_g11208.
- ac2119Z [cytosol] <=> ac2119Z [chloroplast]. AC2119Z_TrH, no gene assigned.
- ac2119Z + ATP + CoA => acoa2119Z + AMP + Diphosphate in the chloroplast. AC2119Z_OXIDATION, encoded by Pren_g02054 or Pren_g01346.
- 12dgr1829Z12Z130 + acoa2119Z => CoA + Triacylglycerol (18:2(9Z,12Z)/13:0/21:1(9Z)) in the chloroplast. TG1829Z12Z1302119Z, encoded by Pren_g03772 or Pren_g12060.
- 12dgr1919Z120 + acoa2119Z => CoA + Triacylglycerol (19:1(9Z)/12:0/21:1(9Z)) in the chloroplast. TG1919Z1202119Z, encoded by Pren_g03772 or Pren_g12060.
- 12dgr2236Z9Z12Z1123Z6Z + acoa2119Z => CoA + Triacylglycerol (22:3(6Z9Z12Z)/11:2(3Z6Z)/21:1(9Z)) in the chloroplast. TG2236Z9Z12Z1123Z6Z2119Z, encoded by Pren_g03772 or Pren_g12060.
- 12dgr2256Z9Z12Z15Z18Z1123Z6Z + acoa2119Z => CoA + Triacylglycerol (22:5(6Z9Z12Z15Z18Z)/11:2(3Z6Z)/21:1(9Z)) in the chloroplast. TG2256Z9Z12Z15Z18Z1123Z6Z2119Z, encoded by Pren_g03772 or Pren_g12060.
- 12dgr401123Z6Z + acoa2119Z => CoA + Triacylglycerol (4:0/11:2(3Z6Z)/21:1(9Z)) in the chloroplast. TG401123Z6Z2119Z, encoded by Pren_g03772 or Pren_g12060.
- 12dgr40200 + acoa2119Z => CoA + Triacylglycerol (4:0/20:0/21:19Z) in the chloroplast. TG402002119Z, encoded by Pren_g03772 or Pren_g12060.
- 1tetracosa(9Z)g3p + acoa1216Z => 12dgr2419Z1216Zg3p + CoA in the cytosol. 12DGR2419Z1216ZG3P_ACYLTRANSFERASE, encoded by Pren_g00594 or Pren_g01663.
- 12dgr2419Z1216Zg3p + H2O => 12dgr2419Z1216Z + Phosphate in the cytosol. 12DGR2419Z1216ZG3P_PHOSPHATIDATEPHOSPHATASE, encoded by Pren_g08380.
- 12dgr2419Z1216Z + cdpchol => CMP + H+ + pchol2419Z1216Z in the cytosol. PCHOL2419Z1216Z_SYN, encoded by Pren_g00804 or Pren_g01880.
- 2 H2O + pchol2419Z1216Z => ac1216Z + ac2419Z + D-glyceraldehyde 3-phosphate in the cytosol. PCHOL2419Z1216Z_ACYLHYDROLASE, encoded by Pren_g05409 or Pren_g11327.
- ac2419Z [cytosol] <=> ac2419Z [chloroplast]. AC2419Z_TrH, no gene assigned.
- ac2419Z + ATP + CoA => acoa2419Z + AMP + Diphosphate in the chloroplast. AC2419Z_OXIDATION, encoded by Pren_g02054 or Pren_g01346.
- 1decag3p + acoa2419Z => 12dgr1002419Zg3p + CoA in the chloroplast. 12DGR1002419ZG3P_ACYLTRANSFERASE1, encoded by Pren_g04974 or Pren_g07894.
- 12dgr1002419Zg3p + H2O => 12dgr1002419Z + Phosphate in the chloroplast. 12DGR1002419Z_PHOSPHATIDATEPHOSPHATASE1, encoded by Pren_g08380.
- 1butag3p + acoa2419Z => 12dgr402419Zg3p + CoA in the chloroplast. 12DGR402419ZG3P_ACYLTRANSFERASE1, encoded by Pren_g04974 or Pren_g07894.
- 12dgr402419Zg3p + H2O => 12dgr402419Z + Phosphate in the chloroplast. 12DGR402419Z_PHOSPHATIDATEPHOSPHATASE1, encoded by Pren_g08380.
- 12dgr402419Z + acoa2419Z => CoA + Triacylglycerol (4:0/24:19Z/24:19Z) in the chloroplast. TG402419Z2419Z, encoded by Pren_g03772 or Pren_g12060.
- acoa2419Z + Glycerol 3-phosphate => 1tetracosa(9Z)g3p + CoA in the chloroplast. 1TETRACOSA(9Z)G3P_ACYLTRANSFERASE1, encoded by Pren_g04974 or Pren_g07894.
- 1tetracosa(9Z)g3p + acoa1126Z9Z => 12dgr2419Z1126Z9Zg3p + CoA in the chloroplast. 12DGR2419Z1126Z9ZG3P_ACYLTRANSFERASE1, encoded by Pren_g04974 or Pren_g07894.
- 12dgr2419Z1126Z9Zg3p + H2O => 12dgr2419Z1126Z9Z + Phosphate in the chloroplast. 12dgr2419Z1126Z9Z_PHOSPHATIDATEPHOSPHATASE1, encoded by Pren_g08380.
- 12dgr2419Z1126Z9Z + cdpea => CMP + pe2419Z1126Z9Z in the chloroplast. ETHAPT2419Z1126Z9Zh, encoded by Pren_g06295.
- 1decag3p + acoa2419Z => CoA + pa1002419Z in the chloroplast. AGPAT1002419Z[h], encoded by Pren_g10940 or Pren_g08887.
- CTP + pa1002419Z => cdp12dgr1002419Z + Diphosphate in the chloroplast. CDPDAGS1002419Z, encoded by Pren_g08380 or Pren_g07068.
- cdp12dgr1002419Z + pg1002419Z => clpn1002419Z1002419Z + CMP in the chloroplast. CLPN1002419Z1002419Z_SYN, encoded by Pren_g00209.
- clpn1002419Z1002419Z + H2O => pa1002419Z + pg1002419Z in the chloroplast. CLPN1002419Z1002419ZHYDROLASE, encoded by Pren_g05329 or Pren_g11409.
- cdp12dgr1002419Z + Glycerol 3-phosphate => CMP + pgp1002419Z in the chloroplast. PGPS1002419ZH, encoded by Pren_g08380 or Pren_g07068.
- H2O + pgp1002419Z => 2 H+ + pg1002419Z + Phosphate in the chloroplast. PGPP1002419ZH, encoded by Pren_g01867 and Pren_g00791.
- 12dgr110110 + acoa2419Z => CoA + Triacylglycerol (11:0/11:0/24:1(9Z)) in the chloroplast. TG1101102419Z, encoded by Pren_g03772 or Pren_g12060.
- 12dgr402256Z9Z12Z15Z18Z + acoa2419Z => CoA + Triacylglycerol (4:0/22:56Z9Z12Z15Z18Z/24:19Z) in the chloroplast. TG402256Z9Z12Z15Z18Z2419Z, encoded by Pren_g03772 or Pren_g12060.
- ac2419Z + 2 Reduced ferredoxin + 2 H+ + O2 => ac2426Z9Z + 2 Oxidized ferredoxin + 2 H2O in the chloroplast. DESATAC2426Z9Z[h], encoded by Pren_g05528 or Pren_g11208.
- ac2426Z9Z + ATP + CoA => acoa2426Z9Z + AMP + Diphosphate in the chloroplast. AC2426Z9Z_OXIDATION, encoded by Pren_g02054 or Pren_g01346.
- acoa2426Z9Z [chloroplast] <=> acoa2426Z9Z [cytosol]. ACOA2426Z9Z_TrC, no gene assigned.
- acoa2426Z9Z + Glycerol 3-phosphate => 1tetracosadi(6Z9Z)g3p + CoA in the cytosol. 1TETRACOSADI(6Z9Z)G3P_ACYLTRANSFERASE, encoded by Pren_g00594 or Pren_g01663.
- 1tetracosadi(6Z9Z)g3p + acoa1433Z6Z9Z => 12dgr2426Z9Z1433Z6Z9Zg3p + CoA in the cytosol. 12DGR2426Z9Z1433Z6Z9ZG3P_ACYLTRANSFERASE, encoded by Pren_g00594 or Pren_g01663.
- 12dgr2426Z9Z1433Z6Z9Zg3p + H2O => 12dgr2426Z9Z1433Z6Z9Z + Phosphate in the cytosol. 12DGR2426Z9Z1433Z6Z9ZG3P_PHOSPHATIDATEPHOSPHATASE, encoded by Pren_g08380.
- 12dgr2426Z9Z1433Z6Z9Z + cdpchol => CMP + H+ + pchol2426Z9Z1433Z6Z9Z in the cytosol. PCHOL2426Z9Z1433Z6Z9Z_SYN, encoded by Pren_g00804 or Pren_g01880.
- 2 H2O + pchol2426Z9Z1433Z6Z9Z => ac1433Z6Z9Z + ac2426Z9Z + D-glyceraldehyde 3-phosphate in the cytosol. PCHOL2426Z9Z1433Z6Z9Z_ACYLHYDROLASE, encoded by Pren_g05409 or Pren_g11327.
- ac1433Z6Z9Z [cytosol] <=> ac1433Z6Z9Z [chloroplast]. AC1433Z6Z9Z_TrH, no gene assigned.
- ac1433Z6Z9Z + ATP + CoA => acoa1433Z6Z9Z + AMP + Diphosphate in the chloroplast. AC1433Z6Z9Z_OXIDATION, encoded by Pren_g02054 or Pren_g01346.
- 1nonag3p + acoa1433Z6Z9Z => 12dgr901433Z6Z9Zg3p + CoA in the chloroplast. 12DGR901433Z6Z9ZG3P_ACYLTRANSFERASE1, encoded by Pren_g04974 or Pren_g07894.
- 12dgr901433Z6Z9Zg3p + H2O => 12dgr901433Z6Z9Z + Phosphate in the chloroplast. 12DGR901433Z6Z9Z_PHOSPHATIDATEPHOSPHATASE1, encoded by Pren_g08380.
- 12dgr901433Z6Z9Z + acoa1433Z6Z9Z => CoA + Triacylglycerol (9:0/14:33Z6Z9Z/14:33Z6Z9Z) in the chloroplast. TG901433Z6Z9Z1433Z6Z9Z, encoded by Pren_g03772 or Pren_g12060.
- 12dgr2601426Z9Z + acoa1433Z6Z9Z => CoA + Triacylglycerol (26:0/14:2(6Z9Z)/14:3(3Z6Z9Z)) in the chloroplast. TG2601426Z9Z1433Z6Z9Z, encoded by Pren_g03772 or Pren_g12060.
- 12dgr2901123Z6Z + acoa1433Z6Z9Z => CoA + Triacylglycerol (29:0/11:2(3Z6Z)/14:3(3Z6Z9Z)) in the chloroplast. TG2901123Z6Z1433Z6Z9Z, encoded by Pren_g03772 or Pren_g12060.
- ac2426Z9Z [cytosol] <=> ac2426Z9Z [chloroplast]. AC2426Z9Z_TrH, no gene assigned.
- ac2419Z + 2 Reduced ferredoxin + 2 H+ + O2 => ac2429Z12Z + 2 Oxidized ferredoxin + 2 H2O in the chloroplast. DESATAC2429Z12Z[h], encoded by Pren_g03010 or Pren_g06808.
- ac2429Z12Z + ATP + CoA => acoa2429Z12Z + AMP + Diphosphate in the chloroplast. AC2429Z12Z_OXIDATION, encoded by Pren_g02054 or Pren_g01346.
- acoa2429Z12Z + Glycerol 3-phosphate => 1tetracosadi(9Z12Z)g3p + CoA in the chloroplast. 1TETRACOSADI(9Z12Z)G3P_ACYLTRANSFERASE1, encoded by Pren_g04974 or Pren_g07894.
- 1tetracosadi(9Z12Z)g3p + acoa1123Z6Z => 12dgr2429Z12Z1123Z6Zg3p + CoA in the chloroplast. 12DGR2429Z12Z1123Z6ZG3P_ACYLTRANSFERASE1, encoded by Pren_g04974 or Pren_g07894.
- 12dgr2429Z12Z1123Z6Zg3p + H2O => 12dgr2429Z12Z1123Z6Z + Phosphate in the chloroplast. 12DGR2429Z12Z1123Z6Z_PHOSPHATIDATEPHOSPHATASE1, encoded by Pren_g08380.
- 12dgr2429Z12Z1123Z6Z + acoa1419Z => CoA + Triacylglycerol (24:2(9Z12Z)/11:2(3Z6Z)/14:1(9Z)) in the chloroplast. TG2429Z12Z1123Z6Z1419Z, encoded by Pren_g03772 or Pren_g12060.
- 12dgr160100 + acoa2429Z12Z => CoA + Triacylglycerol (16:0/10:0/24:2(9Z,12Z)) in the chloroplast. TG1601002429Z12Z, encoded by Pren_g03772 or Pren_g12060.
- ac2429Z12Z [cytosol] <=> ac2429Z12Z [chloroplast]. AC2429Z12Z_TrH, no gene assigned.
- Dodecanoate (n-C12:0) [chloroplast] + 2 Reduced ferredoxin [chloroplast] + 2 H+ [cytosol] + O2 [chloroplast] => ac1219Z [chloroplast] + 2 Oxidized ferredoxin [chloroplast] + 2 H2O [chloroplast]. DESATAC1219Z[h], encoded by Pren_g03010 or Pren_g06808.
- ac1219Z + ATP + CoA => acoa1219Z + AMP + Diphosphate in the chloroplast. AC1219Z_OXIDATION, encoded by Pren_g02054 or Pren_g01346.
- 1heneicosag3p + acoa1219Z => 12dgr2101219Zg3p + CoA in the chloroplast. 12DGR2101219ZG3P_ACYLTRANSFERASE1, encoded by Pren_g04974 or Pren_g07894.
- 12dgr2101219Zg3p + H2O => 12dgr2101219Z + Phosphate in the chloroplast. 12DGR2101219Z_PHOSPHATIDATEPHOSPHATASE1, encoded by Pren_g08380.
- 12dgr2101219Z + acoa1219Z => CoA + Triacylglycerol (21:0/12:1(9Z)/12:1(9Z)) in the chloroplast. TG2101219Z1219Z, encoded by Pren_g03772 or Pren_g12060.
- 1tricosag3p + acoa1219Z => 12dgr2301219Zg3p + CoA in the chloroplast. 12DGR2301219ZG3P_ACYLTRANSFERASE1, encoded by Pren_g04974 or Pren_g07894.
- 12dgr2301219Zg3p + H2O => 12dgr2301219Z + Phosphate in the chloroplast. 12DGR2301219Z_PHOSPHATIDATEPHOSPHATASE1, encoded by Pren_g08380.
- 12dgr2301219Z + acoa1219Z => CoA + Triacylglycerol (23:0/12:1(9Z)/21:1(9Z)) in the chloroplast. TG2301219Z1219Z, encoded by Pren_g03772 or Pren_g12060.
- acoa1219Z + Glycerol 3-phosphate => 1dodece(9Z)g3p + CoA in the chloroplast. 1DODECE(9Z)G3P_ACYLTRANSFERASE1, encoded by Pren_g04974 or Pren_g07894.
- 1dodece(9Z)g3p + undeccoa => 12dgr1219Z110g3p + CoA in the chloroplast. 12DGR1219Z110G3P_ACYLTRANSFERASE1, encoded by Pren_g04974 or Pren_g07894.
- 12dgr1219Z110g3p + H2O => 12dgr1219Z110 + Phosphate in the chloroplast. 12DGR1219Z110_PHOSPHATIDATEPHOSPHATASE1, encoded by Pren_g08380.
- 12dgr1219Z110 + acoa1123Z6Z => CoA + Triacylglycerol (12:1(9Z)/11:0/11:2(3Z,6Z)) in the chloroplast. TG1219Z1101123Z6Z, encoded by Pren_g03772 or Pren_g12060.
- 1dodece(9Z)g3p + acoa1123Z6Z => 12dgr1219Z1123Z6Zg3p + CoA in the chloroplast. 12DGR1219Z1123Z6ZG3P_ACYLTRANSFERASE1, encoded by Pren_g04974 or Pren_g07894.
- 12dgr1219Z1123Z6Zg3p + H2O => 12dgr1219Z1123Z6Z + Phosphate in the chloroplast. 12DGR1219Z1123Z6Z_PHOSPHATIDATEPHOSPHATASE1, encoded by Pren_g08380.
- 12dgr1219Z1123Z6Z + acoa1123Z6Z => CoA + Triacylglycerol (12:1(9Z)/11:2(3Z,6Z)/11:2(3Z,6Z)) in the chloroplast. TAG1219Z1123Z6Z1123Z6Z, encoded by Pren_g04668 or Pren_g07589.
- 1dodece(9Z)g3p + Octanoyl-CoA (n-C8:0CoA) => 12dgr1219Z80g3p + CoA in the chloroplast. 12DGR1219Z80G3P_ACYLTRANSFERASE1, encoded by Pren_g04974 or Pren_g07894.
- 12dgr1219Z80g3p + H2O => 12dgr1219Z80 + Phosphate in the chloroplast. 12DGR1219Z80_PHOSPHATIDATEPHOSPHATASE1, encoded by Pren_g08380.
- 12dgr1219Z80 + acoa1426Z9Z => CoA + Triacylglycerol (12:1(9Z)/8:0/14:2(6Z,9Z)) in the chloroplast. TG1219Z801426Z9Z, encoded by Pren_g03772 or Pren_g12060.
- 1dodece(9Z)g3p + nonacoa => 12dgr1219Z90g3p + CoA in the chloroplast. 12DGR1219Z90G3P_ACYLTRANSFERASE1, encoded by Pren_g04974 or Pren_g07894.
- 12dgr1219Z90g3p + H2O => 12dgr1219Z90 + Phosphate in the chloroplast. 12DGR1219Z90_PHOSPHATIDATEPHOSPHATASE1, encoded by Pren_g08380.
- 12dgr1219Z90 + acoa1123Z6Z => CoA + Triacylglycerol (12:1(9Z)/9:0/11:1(3Z,6Z)) in the chloroplast. TG1219Z901123Z6Z, encoded by Pren_g03772 or Pren_g12060.
- 1heptacosa(9Z)g3p + acoa1219Z => 12dgr2719Z1219Zg3p + CoA in the chloroplast. 12DGR2719Z1219ZG3P_ACYLTRANSFERASE1, encoded by Pren_g04974 or Pren_g07894.
- 12dgr2719Z1219Zg3p + H2O => 12dgr2719Z1219Z + Phosphate in the chloroplast. 12dgr2719Z1219Z_PHOSPHATIDATEPHOSPHATASE1, encoded by Pren_g08380.
- 12dgr2719Z1219Z + cdpea => CMP + pe2719Z1219Z in the chloroplast. ETHAPT2719Z1219Zh, encoded by Pren_g06295.
- 12dgr2519Z1123Z6Z + acoa1219Z => CoA + Triacylglycerol (25:1(9Z)/11:2(3Z6Z)/12:1(9Z)) in the chloroplast. TG2519Z1123Z6Z1219Z, encoded by Pren_g03772 or Pren_g12060.
- 12dgr2901123Z6Z + acoa1219Z => CoA + Triacylglycerol (29:0/11:2(3Z6Z)/12:1(9Z)) in the chloroplast. TG2901123Z6Z1219Z, encoded by Pren_g03772 or Pren_g12060.
- 12dgr401123Z6Z + acoa1219Z => CoA + Triacylglycerol (4:0/11:2(3Z6Z)/12:1(9Z)) in the chloroplast. TG401123Z6Z1219Z, encoded by Pren_g03772 or Pren_g12060.
- acoa1219Z + NADH + O2 => acoa1226Z9Z + 2 H2O + NAD+ in the chloroplast. DESAT1226Z9Z, encoded by Pren_g04655 or Pren_g11096 or Pren_g07576.
- acoa1219Z [cytosol] <=> acoa1219Z [chloroplast]. acoa1219Z_TR, no gene assigned.
- ac1219Z [cytosol] <=> ac1219Z [chloroplast]. AC1219Z_TrH, no gene assigned.
- ATP + CoA + Dodecanoate (n-C12:0) => AMP + Dodecanoyl-CoA (n-C12:0CoA) + Diphosphate in the chloroplast. FACOAL120h, encoded by Pren_g05058.
- 1nonadece(9Z)g3p + Dodecanoyl-CoA (n-C12:0CoA) => 12dgr1919Z120g3p + CoA in the chloroplast. 12DGR1919Z120G3P_ACYLTRANSFERASE1, encoded by Pren_g04974 or Pren_g07894.
- 12dgr1919Z120g3p + H2O => 12dgr1919Z120 + Phosphate in the chloroplast. 12DGR1919Z120_PHOSPHATIDATEPHOSPHATASE1, encoded by Pren_g08380.
- Dodecanoyl-CoA (n-C12:0CoA) + Glycerol 3-phosphate => 1dodecag3p + CoA in the chloroplast. 1DODECAG3P_ACYLTRANSFERASE1, encoded by Pren_g04974 or Pren_g07894.
- 1dodecag3p + acoa1123Z6Z => 12dgr1201123Z6Zg3p + CoA in the chloroplast. 12DGR1201123Z6ZG3P_ACYLTRANSFERASE1, encoded by Pren_g04974 or Pren_g07894.
- 12dgr1201123Z6Zg3p + H2O => 12dgr1201123Z6Z + Phosphate in the chloroplast. 12DGR1201123Z6Z_PHOSPHATIDATEPHOSPHATASE1, encoded by Pren_g08380.
- 12dgr1201123Z6Z + acoa1123Z6Z => CoA + Triacylglycerol (12:0/11:2(3Z,6Z)/11:2(3Z,6Z)) in the chloroplast. TG1201123Z6Z1123Z6Z, encoded by Pren_g03772 or Pren_g12060.
- 1dodecag3p + acoa1126Z9Z => 12dgr1201126Z9Zg3p + CoA in the chloroplast. 12DGR1201126Z9ZG3P_ACYLTRANSFERASE1, encoded by Pren_g04974 or Pren_g07894.
- 12dgr1201126Z9Zg3p + H2O => 12dgr1201126Z9Z + Phosphate in the chloroplast. 12DGR1201126Z9Z_PHOSPHATIDATEPHOSPHATASE1, encoded by Pren_g08380.
- 12dgr1201126Z9Z + acoa1126Z9Z => CoA + Triacylglycerol (12:0/11:2(6Z,9Z)/11:2(6Z,9Z)) in the chloroplast. TG1201126Z9Z1126Z9Z, encoded by Pren_g03772 or Pren_g12060.
- 1dodecag3p + acoa2236Z9Z12Z => 12dgr1202236Z9Z12Zg3p + CoA in the chloroplast. 12DGR1202236Z9Z12ZG3P_ACYLTRANSFERASE1, encoded by Pren_g04974 or Pren_g07894.
- 12dgr1202236Z9Z12Zg3p + H2O => 12dgr1202236Z9Z12Z + Phosphate in the chloroplast. 12DGR1202236Z9Z12Z_PHOSPHATIDATEPHOSPHATASE1, encoded by Pren_g08380.
- 1dodecag3p + nonacoa => 12dgr12090g3p + CoA in the chloroplast. 12DGR12090G3P_ACYLTRANSFERASE1, encoded by Pren_g04974 or Pren_g07894.
- 12dgr12090g3p + H2O => 12dgr12090 + Phosphate in the chloroplast. 12DGR12090_PHOSPHATIDATEPHOSPHATASE1, encoded by Pren_g08380.
- 12dgr12090 + acoa1119Z => CoA + Triacylglycerol (12:0/9:0/11:1(9Z)) in the chloroplast. TG120901119Z, encoded by Pren_g03772 or Pren_g12060.
- 1dodecag3p + acoa2236Z9Z12Z => CoA + pa1202236Z9Z12Z in the chloroplast. AGPAT1202236Z9Z12Z[h], encoded by Pren_g10940 or Pren_g08887.
- CTP + pa1202236Z9Z12Z => cdp12dgr1202236Z9Z12Z + Diphosphate in the chloroplast. CDPDAGS1202236Z9Z12Z, encoded by Pren_g08380 or Pren_g07068.
- cdp12dgr1202236Z9Z12Z + pg1202236Z9Z12Z => clpn1202236Z9Z12Z1202236Z9Z12Z + CMP in the chloroplast. CLPN1202236Z9Z12Z1202236Z9Z12Z_SYN, encoded by Pren_g00209.
- clpn1202236Z9Z12Z1202236Z9Z12Z + H2O => pa1202236Z9Z12Z + pg1202236Z9Z12Z in the chloroplast. CLPN1202236Z9Z12Z1202236Z9Z12ZHYDROLASE, encoded by Pren_g05329 or Pren_g11409.
- cdp12dgr1202236Z9Z12Z + Glycerol 3-phosphate => CMP + pgp1202236Z9Z12Z in the chloroplast. PGPS1202236Z9Z12ZH, encoded by Pren_g08380 or Pren_g07068.
- H2O + pgp1202236Z9Z12Z => 2 H+ + pg1202236Z9Z12Z + Phosphate in the chloroplast. PGPP1202236Z9Z12ZH, encoded by Pren_g01867 and Pren_g00791.
- 1dodecag3p + acoa1119Z => 12dgr1201119Zg3p + CoA in the chloroplast. 12DGR1201119ZG3P_ACYLTRANSFERASE1, encoded by Pren_g04974 or Pren_g07894.
- 12dgr1201119Zg3p + H2O => 12dgr1201119Z + Phosphate in the chloroplast. 12dgr1201119Z_PHOSPHATIDATEPHOSPHATASE1, encoded by Pren_g08380.
- 12dgr1201119Z + cdpea => CMP + pe1201119Z in the chloroplast. ETHAPT1201119Zh, encoded by Pren_g06295.
- Dodecanoyl-CoA (n-C12:0CoA) [chloroplast] <=> Dodecanoyl-CoA (n-C12:0CoA) [cytosol]. ddcacoa_TRANSFERASE1, no gene assigned.
- Dodecanoyl-CoA (n-C12:0CoA) + Glycerol 3-phosphate => 1dodecag3p + CoA in the cytosol. 1DODECAG3P_ACYLTRANSFERASE, encoded by Pren_g00594 or Pren_g01663.
- 1dodecag3p + alpha-Linolenoyl-CoA => 12dgr1201839Z12Z15Zg3p + CoA in the cytosol. 12DGR1201839Z12Z15ZG3P_ACYLTRANSFERASE, encoded by Pren_g00594 or Pren_g01663.
- 12dgr1201839Z12Z15Zg3p + H2O => 12dgr1201839Z12Z15Z + Phosphate in the cytosol. 12DGR1201839Z12Z15ZG3P_PHOSPHATIDATEPHOSPHATASE, encoded by Pren_g08380.
- 12dgr1201839Z12Z15Z + cdpchol => CMP + H+ + pchol1201839Z12Z15Z in the cytosol. PCHOL1201839Z12Z15Z_SYN, encoded by Pren_g00804 or Pren_g01880.
- 2 H2O + pchol1201839Z12Z15Z => Dodecanoate (n-C12:0) + D-glyceraldehyde 3-phosphate + alpha-Linolenic acid, C18:3, n-3 in the cytosol. PCHOL1201839Z12Z15Z_ACYLHYDROLASE, encoded by Pren_g05409 or Pren_g11327.
- Dodecanoate (n-C12:0) + 2 Reduced ferredoxin + 2 H+ + O2 => ac1213Z + 2 Oxidized ferredoxin + 2 H2O in the cytosol. DESATAC1213Z[c], encoded by Pren_g05528 or Pren_g11208.
- ac1213Z + 2 Reduced ferredoxin + 2 H+ + O2 => ac1223Z6Z + 2 Oxidized ferredoxin + 2 H2O in the cytosol. DESATAC1223Z6Z[c], encoded by Pren_g05528 or Pren_g11208.
- Dodecanoate (n-C12:0) + 2 Reduced ferredoxin + 2 H+ + O2 => ac1216Z + 2 Oxidized ferredoxin + 2 H2O in the cytosol. DESATAC1216Z[c], encoded by Pren_g05528 or Pren_g11208.
- Dodecanoate (n-C12:0) + 2 Reduced ferredoxin + 2 H+ + O2 => ac1219Z + 2 Oxidized ferredoxin + 2 H2O in the cytosol. DESATAC1219Z[c], encoded by Pren_g05528 or Pren_g11208.
- ATP + CoA + Dodecanoate (n-C12:0) => AMP + Dodecanoyl-CoA (n-C12:0CoA) + Diphosphate in the cytosol. FACOAL120c, encoded by Pren_g05058.
- Dodecanoyl-CoA (n-C12:0CoA) + NADH + O2 => acoa1219Z + 2 H2O + NAD+ in the cytosol. DESAT1219Zc, encoded by Pren_g04655 or Pren_g11096 or Pren_g07576.
- 1heneicosa(9Z)g3p + acoa1219Z => 12dgr2119Z1219Zg3p + CoA in the cytosol. 12DGR2119Z1219ZG3P_ACYLTRANSFERASE, encoded by Pren_g00594 or Pren_g01663.
- 12dgr2119Z1219Zg3p + H2O => 12dgr2119Z1219Z + Phosphate in the cytosol. 12DGR2119Z1219ZG3P_PHOSPHATIDATEPHOSPHATASE, encoded by Pren_g08380.
- 12dgr2119Z1219Z + cdpchol => CMP + H+ + pchol2119Z1219Z in the cytosol. PCHOL2119Z1219Z_SYN, encoded by Pren_g00804 or Pren_g01880.
- 2 H2O + pchol2119Z1219Z => ac1219Z + ac2119Z + D-glyceraldehyde 3-phosphate in the cytosol. PCHOL2119Z1219Z_ACYLHYDROLASE, encoded by Pren_g05409 or Pren_g11327.
- 1tetracosa(9Z)g3p + acoa1219Z => 12dgr2419Z1219Zg3p + CoA in the cytosol. 12DGR2419Z1219ZG3P_ACYLTRANSFERASE, encoded by Pren_g00594 or Pren_g01663.
- 12dgr2419Z1219Zg3p + H2O => 12dgr2419Z1219Z + Phosphate in the cytosol. 12DGR2419Z1219ZG3P_PHOSPHATIDATEPHOSPHATASE, encoded by Pren_g08380.
- 12dgr2419Z1219Z + cdpchol => CMP + H+ + pchol2419Z1219Z in the cytosol. PCHOL2419Z1219Z_SYN, encoded by Pren_g00804 or Pren_g01880.
- 2 H2O + pchol2419Z1219Z => ac1219Z + ac2419Z + D-glyceraldehyde 3-phosphate in the cytosol. PCHOL2419Z1219Z_ACYLHYDROLASE, encoded by Pren_g05409 or Pren_g11327.
- acoa1219Z + Glycerol 3-phosphate => 1dodece(9Z)g3p + CoA in the cytosol. 1DODECE(9Z)G3P_ACYLTRANSFERASE, encoded by Pren_g00594 or Pren_g01663.
- 1dodece(9Z)g3p + Hexanoyl-CoA (n-C6:0CoA) => 12dgr1219Z60g3p + CoA in the cytosol. 12DGR1219Z60G3P_ACYLTRANSFERASE, encoded by Pren_g00594 or Pren_g01663.
- 12dgr1219Z60g3p + H2O => 12dgr1219Z60 + Phosphate in the cytosol. 12DGR1219Z60G3P_PHOSPHATIDATEPHOSPHATASE, encoded by Pren_g08380.
- 12dgr1219Z60 + cdpchol => CMP + H+ + pchol1219Z60 in the cytosol. PCHOL1219Z60_SYN, encoded by Pren_g00804 or Pren_g01880.
- 2 H2O + pchol1219Z60 => ac1219Z + D-glyceraldehyde 3-phosphate + hxa in the cytosol. PCHOL1219Z60_ACYLHYDROLASE, encoded by Pren_g05409 or Pren_g11327.
- ATP + CoA + hxa => AMP + Hexanoyl-CoA (n-C6:0CoA) + Diphosphate in the cytosol. FACOAL60c, encoded by Pren_g05058.
- Acetyl-CoA + Hexanoyl-CoA (n-C6:0CoA) <=> 3-Oxooctanoyl-CoA + CoA in the cytosol. acetyl-CoA C-acyltransferase (C8:0), encoded by Pren_g02081.
- 3-Oxooctanoyl-CoA + NADH <=> (S)-3-Hydroxyoctanoyl-CoA + NAD+ in the cytosol. 3-hydroxyacyl-CoA dehydrogenase (C8:0), encoded by Pren_g10801 or Pren_g03572 or Pren_g10801.
- (S)-3-Hydroxyoctanoyl-CoA <=> H2O + trans-Oct-2-enoyl-CoA in the cytosol. enoyl-CoA hydratase (C8:0), encoded by Pren_g06451 or Pren_g03572.
- Hexanoyl-CoA (n-C6:0CoA) + NADP+ => trans-Hex-2-enoyl-CoA + NADPH in the cytosol. trans-2-enoyl-CoA reductase (NADPH) (C6:0), encoded by Pren_g07379 or Pren_g03662.
- (S)-3-Hydroxyhexanoyl-CoA <=> H2O + trans-Hex-2-enoyl-CoA in the cytosol. enoyl-CoA hydratase (C6:0) (EC 4.2.1.17), encoded by Pren_g06451 or Pren_g03572.
- acoa1219Z + NADH + O2 => acoa1226Z9Z + 2 H2O + NAD+ in the cytosol. DESAT1226Z9Zc, encoded by Pren_g04655 or Pren_g11096 or Pren_g07576.
- 1heneicosa(9Z)g3p + acoa1226Z9Z => 12dgr2119Z1226Z9Zg3p + CoA in the cytosol. 12DGR2119Z1226Z9ZG3P_ACYLTRANSFERASE, encoded by Pren_g00594 or Pren_g01663.
- 12dgr2119Z1226Z9Zg3p + H2O => 12dgr2119Z1226Z9Z + Phosphate in the cytosol. 12DGR2119Z1226Z9ZG3P_PHOSPHATIDATEPHOSPHATASE, encoded by Pren_g08380.
- 12dgr2119Z1226Z9Z + cdpchol => CMP + H+ + pchol2119Z1226Z9Z in the cytosol. PCHOL2119Z1226Z9Z_SYN, encoded by Pren_g00804 or Pren_g01880.
- 2 H2O + pchol2119Z1226Z9Z => ac1226Z9Z + ac2119Z + D-glyceraldehyde 3-phosphate in the cytosol. PCHOL2119Z1226Z9Z_ACYLHYDROLASE, encoded by Pren_g05409 or Pren_g11327.
- acoa1226Z9Z + NADH + O2 => acoa1233Z6Z9Z + 2 H2O + NAD+ in the cytosol. DESAT1233Z6Z9Zc, encoded by Pren_g04655 or Pren_g11096 or Pren_g07576.
- 1pentacosag3p + acoa1233Z6Z9Z => 12dgr2501233Z6Z9Zg3p + CoA in the cytosol. 12DGR2501233Z6Z9ZG3P_ACYLTRANSFERASE, encoded by Pren_g00594 or Pren_g01663.
- 12dgr2501233Z6Z9Zg3p + H2O => 12dgr2501233Z6Z9Z + Phosphate in the cytosol. 12DGR2501233Z6Z9ZG3P_PHOSPHATIDATEPHOSPHATASE, encoded by Pren_g08380.
- 12dgr2501233Z6Z9Z + cdpchol => CMP + H+ + pchol2501233Z6Z9Z in the cytosol. PCHOL2501233Z6Z9Z_SYN, encoded by Pren_g00804 or Pren_g01880.
- 2 H2O + pchol2501233Z6Z9Z => ac1233Z6Z9Z + D-glyceraldehyde 3-phosphate + pentacosac in the cytosol. PCHOL2501233Z6Z9Z_ACYLHYDROLASE, encoded by Pren_g05409 or Pren_g11327.
- pentacosac [cytosol] <=> pentacosac [chloroplast]. AC250_TrH, no gene assigned.
- 2 Reduced ferredoxin + 2 H+ + O2 + pentacosac => ac2519Z + 2 Oxidized ferredoxin + 2 H2O in the chloroplast. DESATAC2519Z[h], encoded by Pren_g03010 or Pren_g06808.
- ac2519Z + ATP + CoA => acoa2519Z + AMP + Diphosphate in the chloroplast. AC2519Z_OXIDATION, encoded by Pren_g02054 or Pren_g01346.
- acoa2519Z + Glycerol 3-phosphate => 1pentacosag(9Z)3p + CoA in the chloroplast. 1PENTACOSAG(9Z)3P_ACYLTRANSFERASE1, encoded by Pren_g04974 or Pren_g07894.
- 1pentacosag(9Z)3p + acoa1123Z6Z => 12dgr2519Z1123Z6Zg3p + CoA in the chloroplast. 12DGR2519Z1123Z6ZG3P_ACYLTRANSFERASE1, encoded by Pren_g04974 or Pren_g07894.
- 12dgr2519Z1123Z6Zg3p + H2O => 12dgr2519Z1123Z6Z + Phosphate in the chloroplast. 12DGR2519Z1123Z6Z_PHOSPHATIDATEPHOSPHATASE1, encoded by Pren_g08380.
- acoa2519Z [chloroplast] <=> acoa2519Z [cytosol]. ACOA2519Z_TrC, no gene assigned.
- ATP + CoA + pentacosac => AMP + pentacoscoa + Diphosphate in the chloroplast. FACOAL250h, encoded by Pren_g05058.
- Glycerol 3-phosphate + pentacoscoa => 1pentacosag3p + CoA in the chloroplast. 1PENTACOSAG3P_ACYLTRANSFERASE1, encoded by Pren_g04974 or Pren_g07894.
- 1pentacosag3p + acoa1123Z6Z => 12dgr2501123Z6Zg3p + CoA in the chloroplast. 12DGR2501123Z6ZG3P_ACYLTRANSFERASE1, encoded by Pren_g04974 or Pren_g07894.
- 12dgr2501123Z6Zg3p + H2O => 12dgr2501123Z6Z + Phosphate in the chloroplast. 12DGR2501123Z6Z_PHOSPHATIDATEPHOSPHATASE1, encoded by Pren_g08380.
- 12dgr2501123Z6Z + acoa1123Z6Z => CoA + Triacylglycerol (25:0/11:2(3Z6Z)/11:2(3Z6Z)) in the chloroplast. TG2501123Z6Z1123Z6Z, encoded by Pren_g03772 or Pren_g12060.
- pentacoscoa [chloroplast] <=> pentacoscoa [cytosol]. ACOA250_TrC, no gene assigned.
- Glycerol 3-phosphate + pentacoscoa => 1pentacosag3p + CoA in the cytosol. 1PENTACOSAG3P_ACYLTRANSFERASE, encoded by Pren_g00594 or Pren_g01663.
- pentacoscoa [chloroplast] <=> pentacoscoa(O) [endoplasmic reticulum]. pentacoscoa(O)_TR, no gene assigned.
- pentacoscoa(O) + Sphinganine => CoA + dhcrm170250(O) + H+ in the endoplasmic reticulum. DHCER170_250O, encoded by Pren_g03182 or Pren_g06639.
- dhcrm170250(O) + 2 H+ + NADPH + O2 => crm170250(O) + 2 H2O + NADP+ in the endoplasmic reticulum. CER170_250O_SYN, encoded by Pren_g11156 or Pren_g08681.
- crm170250(O) [endoplasmic reticulum] <=> crm170250(O) [Golgi apparatus]. CRM170250(O)_Tr, no gene assigned.
- ATP + crm170250(O) => adp + crmp170250(O) in the Golgi apparatus. CRMP170250(O), encoded by Pren_g02102 or Pren_g02501 or Pren_g00897.
- crmp170250(O) + H2O => crm170250(O) + Phosphate in the Golgi apparatus. CRM170250(O)_PTASE, encoded by Pren_g00791 and Pren_g01457.
- crm170250(O) + UDP-glucose => glucrm170250(O) + UDP in the endoplasmic reticulum. GLUCRM170_250O, no gene assigned.
- glucrm170250(O) + H2O <=> crm170250(O) + glc-A in the endoplasmic reticulum. GLUCRM170_250OCEREBROSIDASE, encoded by Pren_g03124 or Pren_g06698.
- alpha-D-glucose [cytosol] <=> glc-A [endoplasmic reticulum]. glc-A_Transport, no gene assigned.
- glucrm160160 + H2O <=> crm160160 + glc-A in the endoplasmic reticulum. GLUCRM160_160CEREBROSIDASE, encoded by Pren_g03124 or Pren_g06698.
- crm160160 [endoplasmic reticulum] <=> crm160160 [Golgi apparatus]. CRM160160_Tr, no gene assigned.
- ATP + crm160160 => adp + crmp160160 in the Golgi apparatus. CRMP160160, encoded by Pren_g02102 or Pren_g02501 or Pren_g00897.
- crmp160160 + H2O => crm160160 + Phosphate in the Golgi apparatus. CRM160160_PTASE, encoded by Pren_g00791 and Pren_g01457.
- crm160160 + UDP-glucose => glucrm160160 + UDP in the endoplasmic reticulum. GLUCRM160_160, no gene assigned.
- glucrm160180 + H2O <=> crm160180 + glc-A in the endoplasmic reticulum. GLUCRM160_180CEREBROSIDASE, encoded by Pren_g03124 or Pren_g06698.
- crm160180 [endoplasmic reticulum] <=> crm160180 [Golgi apparatus]. CRM160180_Tr, no gene assigned.
- ATP + crm160180 => adp + crmp160180 in the Golgi apparatus. CRMP160180, encoded by Pren_g02102 or Pren_g02501 or Pren_g00897.
- crmp160180 + H2O => crm160180 + Phosphate in the Golgi apparatus. CRM160180_PTASE, encoded by Pren_g00791 and Pren_g01457.
- crm160180 + UDP-glucose => glucrm160180 + UDP in the endoplasmic reticulum. GLUCRM160_180, no gene assigned.
- glucrm180240 + H2O <=> crm180240 + glc-A in the endoplasmic reticulum. GLUCRM180_240CEREBROSIDASE, encoded by Pren_g03124 or Pren_g06698.
- crm180240 [endoplasmic reticulum] <=> crm180240 [Golgi apparatus]. CRM180240_Tr, no gene assigned.
- ATP + crm180240 => adp + crmp180240 in the Golgi apparatus. CRMP180240, encoded by Pren_g02102 or Pren_g02501 or Pren_g00897.
- crmp180240 + H2O => crm180240 + Phosphate in the Golgi apparatus. CRM180240_PTASE, encoded by Pren_g00791 and Pren_g01457.
- crm180240 + UDP-glucose => glucrm180240 + UDP in the endoplasmic reticulum. GLUCRM180_240, no gene assigned.
- glucrm180260(O) + H2O <=> crm180260(O) + glc-A in the endoplasmic reticulum. GLUCRM180_260OCEREBROSIDASE, encoded by Pren_g03124 or Pren_g06698.
- crm180260(O) [endoplasmic reticulum] <=> crm180260(O) [Golgi apparatus]. CRM180260(O)_Tr, no gene assigned.
- ATP + crm180260(O) => adp + crmp180260(O) in the Golgi apparatus. CRMP180260(O), encoded by Pren_g02102 or Pren_g02501 or Pren_g00897.
- crmp180260(O) + H2O => crm180260(O) + Phosphate in the Golgi apparatus. CRM180260(O)_PTASE, encoded by Pren_g00791 and Pren_g01457.
- crm180260(O) + UDP-glucose => glucrm180260(O) + UDP in the endoplasmic reticulum. GLUCRM180_260O, no gene assigned.
- glucrm180260 + H2O <=> crm180260 + glc-A in the endoplasmic reticulum. GLUCRM180_260CEREBROSIDASE, encoded by Pren_g03124 or Pren_g06698.
- crm180260 [endoplasmic reticulum] <=> crm180260 [Golgi apparatus]. CRM180260_Tr, no gene assigned.
- ATP + crm180260 => adp + crmp180260 in the Golgi apparatus. CRMP180260, encoded by Pren_g02102 or Pren_g02501 or Pren_g00897.
- crmp180260 + H2O => crm180260 + Phosphate in the Golgi apparatus. CRM180260_PTASE, encoded by Pren_g00791 and Pren_g01457.
- crm180260 + UDP-glucose => glucrm180260 + UDP in the endoplasmic reticulum. GLUCRM180_260, no gene assigned.
- glucrm200160 + H2O <=> crm200160 + glc-A in the endoplasmic reticulum. GLUCRM200_160CEREBROSIDASE, encoded by Pren_g03124 or Pren_g06698.
- crm200160 [endoplasmic reticulum] <=> crm200160 [Golgi apparatus]. CRM200160_Tr, no gene assigned.
- ATP + crm200160 => adp + crmp200160 in the Golgi apparatus. CRMP200160, encoded by Pren_g02102 or Pren_g02501 or Pren_g00897.
- crmp200160 + H2O => crm200160 + Phosphate in the Golgi apparatus. CRM200160_PTASE, encoded by Pren_g00791 and Pren_g01457.
- crm200160 + UDP-glucose => glucrm200160 + UDP in the endoplasmic reticulum. GLUCRM200_160, no gene assigned.
- glucrm200220(O) + H2O <=> crm200220(O) + glc-A in the endoplasmic reticulum. GLUCRM200_220OCEREBROSIDASE, encoded by Pren_g03124 or Pren_g06698.
- crm200220(O) [endoplasmic reticulum] <=> crm200220(O) [Golgi apparatus]. CRM200220(O)_Tr, no gene assigned.
- ATP + crm200220(O) => adp + crmp200220(O) in the Golgi apparatus. CRMP200220(O), encoded by Pren_g02102 or Pren_g02501 or Pren_g00897.
- crmp200220(O) + H2O => crm200220(O) + Phosphate in the Golgi apparatus. CRM200220(O)_PTASE, encoded by Pren_g00791 and Pren_g01457.
- crm200220(O) + UDP-glucose => glucrm200220(O) + UDP in the endoplasmic reticulum. GLUCRM200_220O, no gene assigned.
- glucrm2219Z1819Z(2O) + H2O <=> crm2219Z1819Z(2O) + glc-A in the endoplasmic reticulum. GLUCRM2219Z_1819Z2OCEREBROSIDASE, encoded by Pren_g03124 or Pren_g06698.
- crm2219Z1819Z(2O) [endoplasmic reticulum] <=> crm2219Z1819Z(2O) [Golgi apparatus]. CRM2219Z1819Z(2O)_Tr, no gene assigned.
- ATP + crm2219Z1819Z(2O) => adp + crmp2219Z1819Z(2O) in the Golgi apparatus. CRMP2219Z1819Z(2O), encoded by Pren_g02102 or Pren_g02501 or Pren_g00897.
- crmp2219Z1819Z(2O) + H2O => crm2219Z1819Z(2O) + Phosphate in the Golgi apparatus. CRM2219Z1819Z(2O)_PTASE, encoded by Pren_g00791 and Pren_g01457.
- crm2219Z1819Z(2O) + UDP-glucose => glucrm2219Z1819Z(2O) + UDP in the endoplasmic reticulum. GLUCRM2219Z_1819Z2O, no gene assigned.
- 2 Reduced ferredoxin + 2 H+ + O2 + pentacosac => ac2519Z + 2 Oxidized ferredoxin + 2 H2O in the cytosol. DESATAC2519Z[c], encoded by Pren_g05528 or Pren_g11208.
- ATP + CoA + pentacosac => AMP + pentacoscoa + Diphosphate in the cytosol. FACOAL250c, encoded by Pren_g05058.
- Acetyl-CoA + Dodecanoyl-CoA (n-C12:0CoA) <=> 3-Oxotetradecanoyl-CoA + CoA in the cytosol. acetyl-CoA C-acyltransferase (C14:0), encoded by Pren_g02081.
- (S)-3-Hydroxytetradecanoyl-CoA + NAD+ <=> 3-Oxotetradecanoyl-CoA + NADH in the cytosol. (S)-3-Hydroxytetradecanoyl-CoA:NAD_oxidoreductase, encoded by Pren_g10801 or Pren_g03572 or Pren_g10801.
- Dodecanoyl-CoA (n-C12:0CoA) + NADP+ => trans-Dodec-2-enoyl-CoA + NADPH in the cytosol. trans-2-enoyl-CoA reductase (NADPH) (C12:0), encoded by Pren_g07379 or Pren_g03662.
- (S)-3-Hydroxydodecanoyl-CoA <=> trans-Dodec-2-enoyl-CoA + H2O in the cytosol. enoyl-CoA hydratase (C12:0), encoded by Pren_g06451 or Pren_g03572.
- ATP + CoA + alpha-Linolenic acid, C18:3, n-3 => AMP + alpha-Linolenoyl-CoA + Diphosphate in the cytosol. alpha-Linolenic acid:CoA ligase (AMP-forming), encoded by Pren_g07554 or Pren_g02750 or Pren_g08105 or Pren_g07010 or Pren_g08439 or Pren_g07979 or Pren_g02750 or Pren_g08105 or Pren_g07010 or Pren_g08439 or Pren_g03349 or Pren_g02750 or Pren_g08105 or Pren_g07010 or Pren_g08439.
- H2O + alpha-Linolenoyl-CoA => CoA + alpha-Linolenic acid, C18:3, n-3 in the cytosol. alpha-Linolenoyl-CoA hydrolase (18:3(9Z,12Z,15Z)) (EC 3.1.2.2), no gene assigned.
- alpha-Linolenic acid, C18:3, n-3 + O2 => (9Z,11E,15Z)-(13S)-Hydroperoxyoctadeca-9,11,15-trienoate in the cytosol. linoleate_13S-lipoxygenase, no gene assigned.
- (9Z,11E,15Z)-(13S)-Hydroperoxyoctadeca-9,11,15-trienoate => (9Z,15Z)-(13S)-12,13-Epoxyoctadeca-9,11,15-trienoate + H2O in the cytosol. (9Z,11E,15Z)-(13S)-hydroperoxyoctadeca-9,11,15-trienoate_12,13-hydro-lyase, encoded by Pren_g01245.
- (9Z,15Z)-(13S)-12,13-Epoxyoctadeca-9,11,15-trienoate => (15Z)-12-Oxophyto-10,15-dienoate in the cytosol. (9Z)-(13S)-12,13-Epoxyoctadeca-9,11,15-trienoate_isomerase, no gene assigned.